Lactobacillus crispatus 214-1 (Tjmoutinho/Lactobacillus): One carbon pool by folate
Organism: Lactobacillus crispatus
8 reactions and 5 genes.
The model file names no subsystems; reactions are grouped by the subsystem or pathway that their identifiers have in BiGG, VMH, KEGG or MetaCyc, so a group may be only a fragment of its pathway.

reaction | equation | compartment | EC | gene rule | PMID
rxn00907_c: 5,10-methylenetetrahydrofolate:NADP+ oxidoreductase | NADP + 5-10-Methylenetetrahydrofolate <-> NADPH + 5-10-Methenyltetrahydrofolate | cytosol | 1.5.1.5 | 679188_._3_._peg_._414 and 679188_._3_._peg_._414 | -
rxn01211_c: 5,10-Methenyltetrahydrofolate 5-hydrolase(decyclizing) | H2O + 5-10-Methenyltetrahydrofolate <-> H+ + 10-Formyltetrahydrofolate | cytosol | 3.5.4.9 | 679188_._3_._peg_._680 or (679188_._3_._peg_._414 and 679188_._3_._peg_._414) | -
rxn00690_c: Formate:tetrahydrofolate ligase (ADP-forming) | ATP + Formate + Tetrahydrofolate <-> ADP + Phosphate + 10-Formyltetrahydrofolate | cytosol | 6.3.4.3 | 679188_._3_._peg_._680 | -
rxn02283_c: 5-Formyltetrahydrofolate:L-glutamate N-formiminotransferase | L-Glutamate + 5-Formyltetrahydrofolate <-> H+ + Tetrahydrofolate + N-Formyl-L-glutamate | cytosol | 2.1.2.5 | 679188_._3_._peg_._424 | -
rxn00686_c: 5,6,7,8-Tetrahydrofolate:NADP+ oxidoreductase | NADP + Tetrahydrofolate <-> NADPH + H+ + Dihydrofolate | cytosol | 1.5.1.3 | 679188_._3_._peg_._623 | -
rxn01602_c: Dihydrofolate:NADP+ oxidoreductase | NADP + Dihydrofolate <-> NADPH + H+ + Folate | cytosol | 1.5.1.3 | 679188_._3_._peg_._623 | -
rxn01653_c: 5-Formyltetrahydrofolate cyclo-ligase (ADP-forming) | ATP + 5-Formyltetrahydrofolate -> ADP + Phosphate + 5-10-Methenyltetrahydrofolate | cytosol | 6.3.3.2 | 679188_._3_._peg_._1717 | -
rxn04954_c: 5-methyltetrahydrofolate:NAD+ oxidoreductase | NADH + H+ + 5-10-Methylenetetrahydrofolate -> NAD + 5-Methyltetrahydrofolate | cytosol | 1.5.1.20 | - | -

Genes: 679188_._3_._peg_._414, 679188_._3_._peg_._424, 679188_._3_._peg_._680, 679188_._3_._peg_._1717, 679188_._3_._peg_._623